One subsystem of SRR9274978.asm1 (Gibbons-Lab/2021_microbiome_course_data), a genome-scale metabolic model of an organism or community that the file does not name: 88 reactions and 66 genes.
The model file names no subsystems; reactions are grouped by the subsystem or pathway that their identifiers have in BiGG, VMH, KEGG or MetaCyc, so a group may be only a fragment of its pathway.

- (S)-Propane-1,2-diol [extracellular space] ⇌ (S)-Propane-1,2-diol [cytosol]. S-Propane-1,2-diol facilitated transport, encoded by k141_105_32.
- H+ + L-Lactaldehyde + Nicotinamide adenine dinucleotide - reduced ⇌ (S)-Propane-1,2-diol + Nicotinamide adenine dinucleotide in the cytosol. Lacaldehyde reductase (S-propane-1,2-diol forming) (EC 1.1.1.77), encoded by k141_108_49.
- 2-Dehydro-D-gluconate + H+ + Nicotinamide adenine dinucleotide - reduced → D-Gluconate + Nicotinamide adenine dinucleotide in the cytosol. 2-dehydro-D-gluconate reductase (NADH), encoded by k141_100_80.
- ATP + D-Gluconate → 6-Phospho-D-gluconate + ADP + H+ in the cytosol. Gluconokinase (EC 2.7.1.12), encoded by k141_104_216.
- 6-Phospho-D-gluconate + H2O → D-Gluconate + Phosphate in the cytosol. Phosphogluconate phosphatase, encoded by k141_107_26.
- 2-Dehydro-D-gluconate + H+ + Nicotinamide adenine dinucleotide phosphate - reduced → D-Gluconate + Nicotinamide adenine dinucleotide phosphate in the cytosol. 2-dehydro-D-gluconate reductase (NADPH) (EC 1.1.1.215), encoded by k141_100_80.
- 1,4-alpha-D-glucan → Maltohexaose in the periplasm. Alpha-amylase (periplasm), encoded by k141_103_79 or k141_107_45.
- Arbutin 6-phosphate + H2O → D-Glucose 6-phosphate + Hydroquinone in the cytosol. Arbutin 6-phosphate glucohydrolase (EC 3.2.1.86), encoded by k141_104_85.
- D-Glucose 1-phosphate ⇌ D-Glucose 6-phosphate in the cytosol. Phosphoglucomutase (EC 5.4.2.2, 5.4.2.5, 5.4.2.8), encoded by k141_103_6 or k141_107_26 or k141_108_12.
- Adenosine + H2O → Adenine + D-Ribose in the cytosol. Adenosine hydrolase (EC 3.2.2.1, 3.2.2.7, 3.2.2.8), encoded by k141_100_297.
- ATP + D-Ribose → ADP + H+ + Alpha-D-Ribose 5-phosphate in the cytosol. Ribokinase (EC 2.7.1.15), encoded by k141_105_25.
- Alpha-D-Ribose 1-phosphate ⇌ Alpha-D-Ribose 5-phosphate in the cytosol. Phosphopentomutase (EC 5.4.2.2, 5.4.2.7), encoded by k141_103_6 or k141_108_12.
- H2O + Alpha-D-Ribose 5-phosphate → Phosphate + D-Ribose in the cytosol. Ribose 5-phosphate phosphatase, encoded by k141_100_115 or k141_100_21 or k141_107_26 or k141_108_104.
- Methanol + Nicotinamide adenine dinucleotide ⇌ Formaldehyde + H+ + Nicotinamide adenine dinucleotide - reduced in the cytosol. Alcohol dehydrogenase (methanol) (EC 1.1.1.244), encoded by k141_108_49.
- D-Glyceraldehyde + H+ + Nicotinamide adenine dinucleotide - reduced ⇌ Glycerol + Nicotinamide adenine dinucleotide in the cytosol. Alcohol dehydrogenase (glycerol) (EC 1.1.1.21, 1.1.1.72), encoded by k141_108_49 or k141_115_64.
- Butanol + Nicotinamide adenine dinucleotide ⇌ Butanal + H+ + Nicotinamide adenine dinucleotide - reduced in the cytosol. Alcohol dehydrogenase (butanol) (EC 1.1.1.-), encoded by k141_108_49 or k141_115_64.
- Butanal + H2O + Nicotinamide adenine dinucleotide → Butyrate (n-C4:0) + 2 H+ + Nicotinamide adenine dinucleotide - reduced in the cytosol. Aldehyde dehydrogenase (butanal, NAD), no gene assigned.
- N-Acetyl-D-mannosamine + ATP → N-Acetyl-D-mannosamine 6-phosphate + ADP + H+ in the cytosol. N-acetyl-D-mannosamine kinase (EC 2.7.1.60), encoded by k141_108_79 or k141_108_86.
- N-Acetyl-D-mannosamine 6-phosphate ⇌ N-Acetyl-D-glucosamine 6-phosphate in the cytosol. N-acetylmannosamine 6-phosphate epimerase (EC 5.1.3.9), no gene assigned.
- N-Acetyl-D-glucosamine 6-phosphate + H2O → Acetate + D-Glucosamine 6-phosphate in the cytosol. N-acetylglucosamine-6-phosphate deacetylase (EC 3.5.1.25), encoded by k141_110_37.
- L-Arabinose ⇌ L-Ribulose in the cytosol. L-arabinose isomerase (EC 5.3.1.4, 5.3.1.5), encoded by k141_105_88.
- ATP + L-Ribulose → ADP + H+ + L-Ribulose 5-phosphate in the cytosol. L-ribulokinase (L-ribulose) (EC 2.7.1.16), encoded by k141_105_86.
- L-Ribulose 5-phosphate ⇌ D-Xylulose 5-phosphate in the cytosol. L-ribulose-phosphate 4-epimerase (EC 5.1.3.4), encoded by k141_105_87 or k141_108_467.
- 6-Phospho-beta-D-glucosyl-(1,4)-D-glucose + H2O → D-Glucose 6-phosphate + D-Glucose in the cytosol. 6-phospho-beta-glucosidase, encoded by k141_104_85 or k141_110_49.
- D-Glucose ⇌ D-Fructose in the cytosol. Xylose isomerase (EC 5.3.1.5), encoded by k141_108_68.
- ATP + D-Fructose → ADP + D-Fructose 6-phosphate + H+ in the cytosol. Hexokinase (D-fructose:ATP) (EC 2.7.1.1, 2.7.1.4), encoded by k141_105_25 or k141_115_60.
- D-Fructose 6-phosphate + H2O → D-Fructose + Phosphate in the cytosol. D-fructose 6-phosphate phosphatase, encoded by k141_100_115 or k141_100_21 or k141_107_26 or k141_108_104.
- D-Mannitol 1-phosphate + Nicotinamide adenine dinucleotide ⇌ D-Fructose 6-phosphate + H+ + Nicotinamide adenine dinucleotide - reduced in the cytosol. Mannitol-1-phosphate 5-dehydrogenase (EC 1.1.1.17), no gene assigned.
- D-Mannose 6-phosphate ⇌ D-Fructose 6-phosphate in the cytosol. Mannose-6-phosphate isomerase (EC 5.3.1.8), encoded by k141_108_388 or k141_108_426.
- Cyclic diguanosine monophosphate + H2O → 5-Phosphoguanylyl(3->5)guanosine + H+ in the cytosol. 3,5-cyclic-nucleotide phosphodiesterase, encoded by k141_105_99 or k141_108_219 or k141_108_48.
- Cytidine + H2O → Cytosine + D-Ribose in the cytosol. Cytidine hydrolase (EC 3.2.2.3, 3.2.2.8), encoded by k141_100_297.
- 2,5-diketo-D-gluconate + H+ + Nicotinamide adenine dinucleotide phosphate - reduced → 2-Dehydro-L-gulonate + Nicotinamide adenine dinucleotide phosphate in the cytosol. 2,5-diketo-D-gluconate reductase, encoded by k141_100_286 or k141_105_97.
- 2-Dehydro-L-gulonate + H+ + Nicotinamide adenine dinucleotide - reduced → L-Idonate + Nicotinamide adenine dinucleotide in the cytosol. 2-dehydro-L-gulonate reductase (NADH), encoded by k141_100_80.
- 5-Dehydro-D-gluconate + H+ + Nicotinamide adenine dinucleotide - reduced ⇌ L-Idonate + Nicotinamide adenine dinucleotide in the cytosol. L-idonate 5-dehydrogenase (EC 1.1.1.264, 1.1.1.366), no gene assigned.
- 2-Dehydro-L-gulonate + H+ + Nicotinamide adenine dinucleotide phosphate - reduced → L-Idonate + Nicotinamide adenine dinucleotide phosphate in the cytosol. 2-dehydro-L-gulonate reductase (NADPH), encoded by k141_100_80.
- 2,5-diketo-D-gluconate + H+ + Nicotinamide adenine dinucleotide - reduced → 5-Dehydro-D-gluconate + Nicotinamide adenine dinucleotide in the cytosol. 2,5-diketo-D-gluconate reductase (NADH), encoded by k141_100_80.
- 5-Dehydro-D-gluconate + H+ + Nicotinamide adenine dinucleotide phosphate - reduced → D-Gluconate + Nicotinamide adenine dinucleotide phosphate in the cytosol. 5-dehydro-D-gluconate reductase (EC 1.1.1.69), encoded by k141_108_291.
- 2,5-diketo-D-gluconate + H+ + Nicotinamide adenine dinucleotide phosphate - reduced → 5-Dehydro-D-gluconate + Nicotinamide adenine dinucleotide phosphate in the cytosol. 2,5-diketo-D-gluconate reductase (NADPH) (EC 1.1.1.215), encoded by k141_100_80.
- ATP + Deoxyribose → 2-Deoxy-D-ribose 5-phosphate + ADP + H+ in the cytosol. Deoxyribokinase (EC 2.7.1.15), encoded by k141_105_25.
- 2-Deoxy-D-ribose 1-phosphate ⇌ 2-Deoxy-D-ribose 5-phosphate in the cytosol. Phosphopentomutase 2 (deoxyribose) (EC 5.4.2.7), no gene assigned.
- D-Fructose 1-phosphate + H2O → D-Fructose + Phosphate in the cytosol. D-fructose 1-phosphate phosphatase, encoded by k141_100_115 or k141_100_21 or k141_107_26.
- L-Fuculose 1-phosphate ⇌ Dihydroxyacetone phosphate + L-Lactaldehyde in the cytosol. L-fuculose 1-phosphate aldolase (EC 4.1.2.17), encoded by k141_105_87.
- Dihydroxyacetone phosphate + H2O → Dihydroxyacetone + Phosphate in the cytosol. Alkaline phosphatase (EC 3.1.3.1, 3.1.3.2), encoded by k141_107_26 or k141_107_32.
- Dihydroxyacetone + Phosphoenolpyruvate → Dihydroxyacetone phosphate + Pyruvate in the cytosol. Dihydroxyacetone phosphotransferase (EC 2.7.1.121), encoded by k141_104_183.
- Glycerol 3-phosphate + Nicotinamide adenine dinucleotide phosphate ⇌ Dihydroxyacetone phosphate + H+ + Nicotinamide adenine dinucleotide phosphate - reduced in the cytosol. Glycerol-3-phosphate dehydrogenase (NADP) (EC 1.1.1.94), encoded by k141_104_202.
- H2O + Sucrose 6-phosphate → D-Fructose + D-Glucose 6-phosphate in the cytosol. Beta-fructofuranosidase (EC 3.2.1.26), encoded by k141_100_294.
- Glycerol 2-phosphate + H2O → Glycerol + Phosphate in the periplasm. Glycerol 2-phosphate phosphatase (periplasmic) (EC 3.1.3.19), encoded by k141_107_32.
- Glycerol 3-phosphate + H2O → Glycerol + Phosphate in the cytosol. Glycerol-3-phosphatase (EC 3.1.3.2, 3.1.3.21), encoded by k141_108_104.
- H2O + Melibiose → D-Galactose + D-Glucose in the cytosol. A-galactosidase (melibiose) (EC 3.2.1.22), encoded by k141_107_45 or k141_110_8.
- ATP + D-Galactose ⇌ ADP + Alpha-D-Galactose 1-phosphate + H+ in the cytosol. Galactokinase (EC 2.7.1.6), encoded by k141_103_36.
- Alpha-D-Galactose 1-phosphate + UDPglucose ⇌ D-Glucose 1-phosphate + UDPgalactose in the cytosol. UDPglucose--hexose-1-phosphate uridylyltransferase (EC 2.7.7.12), encoded by k141_103_37.
- Maltopentaose + Phosphate ⇌ D-Glucose 1-phosphate + Maltotetraose in the cytosol. Maltodextrin phosphorylase (maltopentaose) (EC 2.4.1.1), encoded by k141_104_38.
- Maltohexaose + Phosphate ⇌ D-Glucose 1-phosphate + Maltopentaose in the cytosol. Maltodextrin phosphorylase (maltohexaose) (EC 2.4.1.1), encoded by k141_104_38.
- Maltoheptaose + Phosphate ⇌ D-Glucose 1-phosphate + Maltohexaose in the cytosol. Maltodextrin phosphorylase (maltoheptaose) (EC 2.4.1.1), encoded by k141_104_38.
- Maltose + Maltohexaose → D-Glucose + Maltoheptaose in the cytosol. Amylomaltase (maltohexaose) (EC 2.4.1.25), encoded by k141_107_46 or k141_115_55.
- H2O + Maltoheptaose → D-Glucose + Maltohexaose in the cytosol. Maltodextrin glucosidase (maltoheptaose) (EC 3.2.1.20), encoded by k141_107_45 or k141_110_3.
- H2O + Maltohexaose → D-Glucose + Maltopentaose in the cytosol. Maltodextrin glucosidase (maltohexaose) (EC 3.2.1.20), encoded by k141_107_45 or k141_110_3.
- Maltose + Maltopentaose → D-Glucose + Maltohexaose in the cytosol. Amylomaltase (maltopentaose) (EC 2.4.1.25), encoded by k141_107_46 or k141_115_55.
- H2O + Maltopentaose → D-Glucose + Maltotetraose in the cytosol. Maltodextrin glucosidase (maltopentaose) (EC 3.2.1.20, 3.2.1.74), encoded by k141_107_45 or k141_110_3.
- Maltose + Maltotetraose → D-Glucose + Maltopentaose in the cytosol. Amylomaltase (maltotetraose) (EC 2.4.1.25), encoded by k141_107_46 or k141_115_55.
- H2O + Maltotetraose → D-Glucose + Maltotriose in the cytosol. Maltodextrin glucosidase (maltotetraose), encoded by k141_107_45 or k141_110_3.
- Maltose + Maltotriose → D-Glucose + Maltotetraose in the cytosol. Amylomaltase (maltotriose) (EC 2.4.1.25), encoded by k141_107_46 or k141_115_55.
- H2O + Maltotriose → D-Glucose + Maltose in the cytosol. Maltodextrin glucosidase (maltotriose) (EC 3.2.1.20), encoded by k141_107_45 or k141_110_3 or k141_110_34.
- Trehalose ⇌ Maltose in the cytosol. Maltose trehalose isomerase (EC 5.4.99.16), encoded by k141_107_45 or k141_107_47 or k141_110_3.
- UDPglucose ⇌ UDPgalactose in the cytosol. UDPglucose 4-epimerase (EC 5.1.3.2), encoded by k141_103_77 or k141_108_38.
- H+ + Hydroxypyruvate + Nicotinamide adenine dinucleotide - reduced → (R)-Glycerate + Nicotinamide adenine dinucleotide in the cytosol. Hydroxypyruvate reductase (NADH) (EC 1.1.1.26, 1.1.1.29, 1.1.1.81), encoded by k141_100_235 or k141_100_240 or k141_100_80.
- H+ + Hydroxypyruvate + Nicotinamide adenine dinucleotide phosphate - reduced → (R)-Glycerate + Nicotinamide adenine dinucleotide phosphate in the cytosol. Hydroxypyruvate reductase (NADPH) (EC 1.1.1.79, 1.1.1.81), encoded by k141_100_235 or k141_100_80.
- Acetyl-CoA + Hexanoate (n-C6:0) → Acetate + Hexanoyl-CoA (n-C6:0CoA) in the cytosol. Acetyl-CoA:hexanoate-CoA transferase (EC 2.8.3.8), no gene assigned.
- Myo-Inositol + O2 ⇌ D-Glucuronate + H2O + H+ in the cytosol. Myo-Inositol:oxygen oxidoreductase (EC 1.13.99.1), no gene assigned.
- H2O + Lactose → D-Galactose + D-Glucose in the cytosol. B-galactosidase (EC 3.2.1.108, 3.2.1.23), encoded by k141_100_338 or k141_100_355 or k141_110_14 or k141_110_38 or k141_110_43.
- H2O + Lactose → D-Galactose + D-Glucose in the periplasm. B-galactosidase (EC 3.2.1.108, 3.2.1.23), encoded by k141_100_344.
- D-Malate + Nicotinamide adenine dinucleotide → CO2 + Nicotinamide adenine dinucleotide - reduced + Pyruvate in the cytosol. Malate decarboxylating oxidoreductase (decarboxylating) (EC 1.1.1.83), encoded by k141_103_45.
- 2-Methylcitrate → Cis-2-Methylaconitate + H2O in the cytosol. 2-methylcitrate dehydratase (EC 4.2.1.79), no gene assigned.
- Cis-2-Methylaconitate + H2O ⇌ Methylisocitrate in the cytosol. 2-methylisocitrate dehydratase (EC 4.2.1.99), encoded by k141_100_175.
- H+ + (S)-Methylmalonyl-CoA → CO2 + Propanoyl-CoA in the cytosol. Methylmalonyl-CoA decarboxylase (EC 4.1.1.41, 4.1.1.9), encoded by k141_104_272.
- Phosphate + Propanoyl-CoA → Coenzyme A + Propanoyl phosphate in the cytosol. Phosphate acetyltransferase (EC 2.3.1.222, 2.3.1.8), encoded by k141_108_359.
- ADP + Propanoyl phosphate ⇌ ATP + Propionate (n-C3:0) in the cytosol. Propionate kinase (EC 2.7.2.15), encoded by k141_108_360.
- 2-Oxobutanoate + Coenzyme A → Formate + Propanoyl-CoA in the cytosol. 2-Oxobutanoate formate lyase (EC 2.3.1.54), encoded by k141_100_111 or k141_100_359 or (k141_100_110 and k141_100_111).
- D-Mannose 1-phosphate ⇌ D-Mannose 6-phosphate in the cytosol. Phosphomannomutase (EC 5.4.2.8), encoded by k141_103_6 or k141_108_12 or k141_108_388.
- H2O + D-Mannose 6-phosphate → D-Mannose + Phosphate in the cytosol. Mannose 6-phosphate phosphatase, encoded by k141_100_115 or k141_108_104.
- H+ + D-Lactaldehyde + Nicotinamide adenine dinucleotide phosphate - reduced → (R)-Propane-1,2-diol + Nicotinamide adenine dinucleotide phosphate in the cytosol. Propane-1,2-diol:NADP+ 1-oxidoreductase (EC 1.1.1), encoded by k141_100_286 or k141_105_97.
- H2O + Alpha-D-Ribose 5-phosphate → Phosphate + D-Ribose in the periplasm. Ribose 5-phosphate phosphatase, encoded by k141_107_32.
- H2O + D-Ribulose 5-phosphate → Phosphate + D-Ribulose in the cytosol. Ribulose-5-Phosphate Phosphatase, encoded by k141_100_21.
- H2O + Sucrose → D-Fructose + D-Glucose in the cytosol. Sucrose hydrolyzing enzyme (EC 2.4.1.10, 2.4.1.4, 2.4.1.9, 3.2.1.10, 3.2.1.20, 3.2.1.26, 3.2.1.48), encoded by k141_100_294 or k141_110_3.
- H2O + Alpha,alpha'-Trehalose 6-phosphate → D-Glucose 6-phosphate + D-Glucose in the cytosol. Trehalose-6-phosphate hydrolase (EC 3.2.1.122, 3.2.1.93), encoded by k141_110_3.
- H2O + Uridine → D-Ribose + Uracil in the cytosol. Uridine hydrolase (EC 3.2.2.3), encoded by k141_100_297.
- D-Xylose ⇌ D-Xylulose in the cytosol. Xylose isomerase (EC 5.3.1.5), encoded by k141_108_68.
- ATP + D-Xylulose → ADP + H+ + D-Xylulose 5-phosphate in the cytosol. Xylulokinase (EC 2.7.1.17), encoded by k141_105_86 or k141_108_78.

Subsystem: Alternate Carbon Metabolism